DNA replication - Achromobacter xylosoxidans NBRC 15126 = ATCC 27061
KEGG pathway axn03030
Organism: Achromobacter xylosoxidans NBRC 15126 = ATCC 27061 (Prokaryotes > Bacteria > Betaproteobacteria > Achromobacter)
Projected from a reference pathway through KEGG orthologs, so not all of it need apply to this organism.
Only part of this genome's gene assignments is listed here.
Class: Genetic Information Processing > Replication and repair

[Genes]
- AX27061_1724: Replicative DNA helicase [K02314; EC 5.6.2.3]
